Path2Models BMID000000142543: Pentose and glucuronate interconversions
Organism: Chlamydia psittaci NJ1
1 reaction and 1 gene.
The model assigns no subsystems; reactions are grouped by the KEGG pathway of their KEGG reaction, so a group may be only a fragment of its pathway. Arrows are two-way because the pipeline did not curate directions.

reaction | equation | compartment | EC | gene rule | PMID
D-Ribulose-5-phosphate 3-epimerase | D-xylulose 5-phosphate(2-) <-> D-ribulose 5-phosphate(2-) | intracellular | 5.1.3.1 | B712_0600 | -